One subsystem of AGORA2 Acinetobacter baumannii AB TG2031, a genome-scale metabolic model of Acinetobacter baumannii AB TG2031, version 2.01: 9 reactions and 17 genes.

1. Carbamoyl-Phosphate Synthase (Glutamine-Hydrolysing), EC 6.3.5.5
   2 ATP + L-glutamine + H2O + Bicarbonate => 2 ADP + Carbamoyl phosphate + L-glutamate + 2 H+ + phosphate  (cytosol)
   Genes: 1221280.3.3168_1.peg or 1221280.3.3169_4.peg
   Rhea 18636; KEGG R00575; MetaNetX MNXR96485

2. aspartate carbamoyltransferase, EC 2.1.3.2
   L-aspartate + Carbamoyl phosphate => N-Carbamoyl-L-aspartate + H+ + phosphate  (cytosol)
   Genes: 1221280.3.1040_5.peg
   Rhea 20016; KEGG R01397; MetaNetX MNXR96080

3. Dihydroorotase, EC 3.5.2.3
   (S)-dihydroorotate + H2O <=> N-Carbamoyl-L-aspartate + H+  (cytosol)
   Genes: 1221280.3.1041_6.peg or 1221280.3.950_6.peg
   Rhea 24299; KEGG R01993; MetaNetX MNXR97428

4. CTP Synthase (Glutamine), EC 6.3.4.2
   ATP + L-glutamine + H2O + UTP => ADP + CTP + L-glutamate + 2 H+ + phosphate  (cytosol)
   Genes: 1221280.3.2977_19.peg
   Rhea 26429; KEGG R00573; MetaNetX MNXR96945

5. dihydoorotic acid dehydrogenase (quinone8), EC 1.3.5.2
   (S)-dihydroorotate + Ubiquinone-8 => Orotate + Ubiquinol-8  (cytosol)
   Genes: 1221280.3.2514_12.peg
   MetaNetX MNXR68704

6. Orotidine-5-phosphate pyrophosphate phosphoribosyltransferase, EC 2.4.2.10
   Orotate + 5-Phospho-alpha-D-ribose 1-diphosphate => Orotidine 5-phosphate + Diphosphate  (cytosol)
   Genes: 1221280.3.3292_13.peg
   MetaNetX MNXR69599

7. Orotidine-5-Phosphate Decarboxylase, EC 4.1.1.23
   H+ + Orotidine 5-phosphate => CO2 + UMP  (cytosol)
   Genes: 1221280.3.364_14.peg
   Rhea 11599; KEGG R00965; MetaNetX MNXR102190

8. dihydroorotic acid (menaquinone-8), EC 1.3.5.2
   (S)-dihydroorotate + Menaquinone 8 => Menaquinol 8 + Orotate  (cytosol)
   Genes: 1221280.3.2514_12.peg
   MetaNetX MNXR26702

9. yUMP synthetase, EC 4.2.1.70
   alpha-D-Ribose 5-phosphate + uracil <=> H2O + Pseudouridine 5-phosphate  (cytosol)
   Genes: (B777_RS0114545 and (B777_RS0100060 or B777_RS0111330)) or (B777_RS0111225 and B777_RS0103165 and unknown gene and (B777_RS0111600 or B777_RS0113260) and unknown gene and B777_RS0103020)
   MetaNetX MNXR70083

Genes: 1221280.3.1040_5.peg, 1221280.3.3168_1.peg, 1221280.3.3169_4.peg, 1221280.3.2977_19.peg, 1221280.3.2514_12.peg, 1221280.3.1041_6.peg, 1221280.3.950_6.peg, 1221280.3.364_14.peg, 1221280.3.3292_13.peg, B777_RS0114545, B777_RS0100060, B777_RS0111330, B777_RS0111225, B777_RS0103165, B777_RS0111600, B777_RS0113260, B777_RS0103020

Subsystem: Pyrimidine synthesis